soybeangeorge (diCenzo-Lab/011_2023_Soybean_FBA): genistein conjugates interconversion
Organism: an organism or community that the file does not name
4 reactions.
The model file names no subsystems; reactions are grouped by the subsystem or pathway that their identifiers have in BiGG, VMH, KEGG or MetaCyc, so a group may be only a fragment of its pathway.

- UDP-α-D-glucose + genistein → UDP + genistin in the cytosol. RXN-3581, no gene assigned.
- malonyl-CoA + genistin → CoA + malonylgenistin in the cytosol. RXN-3583, no gene assigned.
- H2O + malonylgenistin → H+ + malonate + genistin in the cytosol. RXN-3592, no gene assigned.
- H2O + genistin → H+ + β-D-glucose + genistein in the cytosol. RXN-3590, no gene assigned.